A KEGG organism pathway
Organism: Methanothermobacter sp. THM-2 (Prokaryotes > Archaea > Methanobacteriota > Methanothermobacter)
The steps and any description are KEGG's general ones. This genome's genes are matched to them by orthology.

[Reaction sequence 1]
1. L-Aspartate => 4-Phospho-L-aspartate. ATP + L-Aspartate <=> ADP + 4-Phospho-L-aspartate (R00480, EC 2.7.2.4). Catalysed by aspartate kinase: FZP68_00615.
2. 4-Phospho-L-aspartate => L-Aspartate 4-semialdehyde. L-Aspartate 4-semialdehyde + Orthophosphate + NADP+ <=> 4-Phospho-L-aspartate + NADPH + H+ (R02291, EC 1.2.1.11). Catalysed by aspartate-semialdehyde dehydrogenase: asd (FZP68_00630).
3. L-Aspartate 4-semialdehyde => (2S,4S)-4-Hydroxy-2,3,4,5-tetrahydrodipicolinate. L-Aspartate 4-semialdehyde + Pyruvate <=> (2S,4S)-4-Hydroxy-2,3,4,5-tetrahydrodipicolinate + H2O (R10147, EC 4.3.3.7). Catalysed by 4-hydroxy-tetrahydrodipicolinate synthase: FZP68_00620.
4. (2S,4S)-4-Hydroxy-2,3,4,5-tetrahydrodipicolinate => 2,3,4,5-Tetrahydrodipicolinate. 2,3,4,5-Tetrahydrodipicolinate + NAD+ + H2O <=> (2S,4S)-4-Hydroxy-2,3,4,5-tetrahydrodipicolinate + NADH + H+ (R04198, EC 1.17.1.8). Catalysed by 4-hydroxy-tetrahydrodipicolinate reductase: dapB (FZP68_00625). Alternatively: 2,3,4,5-Tetrahydrodipicolinate + NADP+ + H2O <=> (2S,4S)-4-Hydroxy-2,3,4,5-tetrahydrodipicolinate + NADPH + H+ (R04199, EC 1.17.1.8). Catalysed by 4-hydroxy-tetrahydrodipicolinate reductase: dapB.
5. 2,3,4,5-Tetrahydrodipicolinate <=> LL-2,6-Diaminoheptanedioate. LL-2,6-Diaminoheptanedioate + 2-Oxoglutarate <=> 2,3,4,5-Tetrahydrodipicolinate + L-Glutamate + H2O (R07613, EC 2.6.1.83). Catalysed by LL-diaminopimelate aminotransferase: FZP68_07425.
6. LL-2,6-Diaminoheptanedioate <=> meso-2,6-Diaminoheptanedioate (R02735, EC 5.1.1.7). Catalysed by diaminopimelate epimerase: FZP68_02350.
7. meso-2,6-Diaminoheptanedioate => L-Lysine. meso-2,6-Diaminoheptanedioate <=> L-Lysine + CO2 (R00451, EC 4.1.1.20). Catalysed by diaminopimelate decarboxylase: lysA (FZP68_02345).

[Further reactions]
  2-Oxoglutarate + Acetyl-CoA => (R)-2-Hydroxybutane-1,2,4-tricarboxylate. Acetyl-CoA + H2O + 2-Oxoglutarate <=> (R)-2-Hydroxybutane-1,2,4-tricarboxylate + CoA (R00271, EC 2.3.3.14). Catalysed by methanogen homocitrate synthase: FZP68_05780.
  (R)-2-Hydroxybutane-1,2,4-tricarboxylate <=> (Z)-But-1-ene-1,2,4-tricarboxylate. (R)-2-Hydroxybutane-1,2,4-tricarboxylate <=> (Z)-But-1-ene-1,2,4-tricarboxylate + H2O (R03444, EC 4.2.1.114). Catalysed by methanogen homoaconitase large subunit: FZP68_05785; methanogen homoaconitase small subunit: FZP68_00480.
  (Z)-But-1-ene-1,2,4-tricarboxylate <=> Homoisocitrate. Homoisocitrate <=> (Z)-But-1-ene-1,2,4-tricarboxylate + H2O (R04371, EC 4.2.1.114). Catalysed by methanogen homoaconitase large subunit: FZP68_05785; methanogen homoaconitase small subunit: FZP68_00480.
  N-Succinyl-2-L-amino-6-oxoheptanedioate <=> N-Succinyl-LL-2,6-diaminoheptanedioate. N-Succinyl-LL-2,6-diaminoheptanedioate + 2-Oxoglutarate <=> N-Succinyl-2-L-amino-6-oxoheptanedioate + L-Glutamate (R04475, EC 2.6.1.17). Catalysed by acetylornithine/N-succinyldiaminopimelate aminotransferase: FZP68_02335.
  meso-2,6-Diaminoheptanedioate => UDP-N-acetylmuramoyl-L-alanyl-gamma-D-glutamyl-meso-2,6-diaminopimelate. ATP + UDP-N-acetylmuramoyl-L-alanyl-D-glutamate + meso-2,6-Diaminoheptanedioate <=> ADP + Orthophosphate + UDP-N-acetylmuramoyl-L-alanyl-gamma-D-glutamyl-meso-2,6-diaminopimelate (R02788, EC 6.3.2.13). Catalysed by UDP-N-acetylmuramoyl-L-alanyl-D-glutamate--2,6-diaminopimelate ligase: FZP68_00950.
  L-Homoserine <=> L-Aspartate 4-semialdehyde. L-Homoserine + NAD+ <=> L-Aspartate 4-semialdehyde + NADH + H+ (R01773, EC 1.1.1.3). Catalysed by homoserine dehydrogenase: FZP68_02835, FZP68_08875.
  L-Homoserine <=> L-Aspartate 4-semialdehyde. L-Homoserine + NADP+ <=> L-Aspartate 4-semialdehyde + NADPH + H+ (R01775, EC 1.1.1.3). Catalysed by homoserine dehydrogenase: FZP68_02835, FZP68_08875.

[Compounds on the reference map, across all species]
Acetyl-CoA; 2-Oxoglutarate; L-Lysine; L-Aspartate; L-Homoserine; 2-Oxoadipate; L-Aspartate 4-semialdehyde; N6-(L-1,3-Dicarboxypropyl)-L-lysine; LL-2,6-Diaminoheptanedioate; meso-2,6-Diaminoheptanedioate; L-2-Aminoadipate; (R)-2-Hydroxybutane-1,2,4-tricarboxylate; 4-Phospho-L-aspartate; L-2-Amino-6-oxoheptanedioate; 2,3,4,5-Tetrahydrodipicolinate; (Z)-But-1-ene-1,2,4-tricarboxylate; L-2-Aminoadipate 6-semialdehyde; N6-Acetyl-LL-2,6-diaminoheptanedioate; N-Succinyl-LL-2,6-diaminoheptanedioate; N-Succinyl-2-L-amino-6-oxoheptanedioate; UDP-N-acetylmuramoyl-L-alanyl-gamma-D-glutamyl-meso-2,6-diaminopimelate; UDP-N-acetylmuramoyl-L-alanyl-D-glutamyl-6-carboxy-L-lysyl-D-alanyl-D-alanine; alpha-Aminoadipoyl-S-acyl enzyme; N-Acetyl-L-2-amino-6-oxopimelate; L-2-Aminoadipate adenylate; Homoisocitrate; L-Pyrrolysine; LysW-gamma-L-alpha-aminoadipate; LysW-gamma-L-alpha-aminoadipyl 6-phosphate; LysW-gamma-L-alpha-aminoadipate 6-semialdehyde; LysW-gamma-L-lysine; (2S,4S)-4-Hydroxy-2,3,4,5-tetrahydrodipicolinate; (2R,3R)-3-Methylornithine; (2R,3R)-3-Methylornithinyl-N6-lysine; (2R,3R)-3-Methylglutamyl-5-semialdehyde-N6-lysine

This pathway is Lysine biosynthesis - Methanothermobacter sp. THM-2.
KEGG pathway metj00300
Class: Metabolism > Amino acid metabolism

[Modules complete in this genome]
  Lysine biosynthesis, DAP aminotransferase pathway, aspartate => lysine (M00527)

[Related pathways]
  Glycolysis / Gluconeogenesis; Citrate cycle (TCA cycle); Alanine, aspartate and glutamate metabolism; Glycine, serine and threonine metabolism; Lysine degradation; Pyruvate metabolism
